818.23 (emmamglass/PATHGENN): Glycerolipid metabolism
Organism: Bacteroides thetaiotaomicron
4 reactions and 14 genes.
The model file names no subsystems; reactions are grouped by the subsystem or pathway that their identifiers have in BiGG, VMH, KEGG or MetaCyc, so a group may be only a fragment of its pathway.
Gene identifiers with a prefix, such as bth:BT_3592, appear to be sequence matches in KEGG and can belong to other species.

1. Digalactosyl-diacylglycerol galactohydrolase, EC 3.2.1.22
   2,3-Di-O-acyl-1-O-(6-O-alpha-D-galactosyl-beta-D-galactosyl)-D- glycerol + H2O <=> MGDG + alpha-D-Galactose  (cytosol)
   Genes: bth:BT_3592 or bxy:BXY_27370 or btho:Btheta7330_05148 or btho:Btheta7330_05150 or emg:BBD33_14140 or btho:Btheta7330_00053

2. Phosphatidylglycerol:Membrane-Derived-Oligosaccharide-D-Glucose Glycerophosphotransferase, EC 2.7.8.20
   Diglucosyl-diacylglycerol + Phosphatidylglycerol <=> Glycerophosphoglycoglycerolipid + 1,2-Diacyl-sn-glycerol  (cytosol)
   Genes: bon:A361_28025 or pcx:LPB68_13495

3. UDPglucose:1,2-diacylglycerol 3-D-glucosyltransferase, EC 2.4.1.157, 2.4.1.336
   1,2-Diacyl-sn-glycerol + UDP-glucose <=> Glcbeta1->3acyl2Gro + UDP  (cytosol)
   Genes: ark:D6B99_08330 or syc:syc0466_c or sli:Slin_3861 or mpz:Marpi_0366

4. ATP:1,2-diacylglycerol 3-phosphotransferase, EC 2.7.1.107
   ATP + 1,2-Diacyl-sn-glycerol <=> ADP + H+ + 1,2-diacyl-sn-glycerol 3-phosphate  (cytosol)
   Genes: btho:Btheta7330_02501 or btho:Btheta7330_03777

Genes: bth:BT_3592, bxy:BXY_27370, btho:Btheta7330_05148, btho:Btheta7330_05150, emg:BBD33_14140, btho:Btheta7330_00053, ark:D6B99_08330, syc:syc0466_c, sli:Slin_3861, mpz:Marpi_0366, bon:A361_28025, pcx:LPB68_13495, btho:Btheta7330_02501, btho:Btheta7330_03777